Nitrogen metabolism in an organism or community that the file does not name
Subsystem of Psychrobacter_sp_S18_bc14_testmultiplegenomes (TheMEMOLab/SalmonMicrobialGenomeAtlas_SMGA), a genome-scale metabolic model of an organism or community that the file does not name. It holds 4 reactions and 3 genes.

1. Cyanate C-N-lyase (CYNTCNL)
   Cyanate + H+ + Bicarbonate <-> Carbamate + CO2  (cytosol)
   Genes: Psychrobacter_sp._S18_bc14__testmultiplegenomes.RAST.CDS.661

2. Nitrous-oxide:(acceptor) oxidoreductase (NO-forming) (N2OO)
   Menaquinol 8 [cytosol] + 2 Nitric oxide [extracellular space] <-> H2O [extracellular space] + Menaquinone 8 [cytosol] + Nitrous oxide [extracellular space]
   Genes: Psychrobacter_sp._S18_bc14__testmultiplegenomes.RAST.CDS.1369

3. nitric oxide dioxygenase (NODOx), EC 1.14.12.17
   NADH + 2 Nitric oxide + 2 O2 -> H+ + NAD+ + 2 Nitrate  (cytosol)
   Genes: Psychrobacter_sp._S18_bc14__testmultiplegenomes.RAST.CDS.118

4. nitric oxide dioxygenase (NODOy), EC 1.14.12.17
   NADPH + 2 Nitric oxide + 2 O2 -> H+ + NADP+ + 2 Nitrate  (cytosol)
   Genes: Psychrobacter_sp._S18_bc14__testmultiplegenomes.RAST.CDS.118

Genes: Psychrobacter_sp._S18_bc14__testmultiplegenomes.RAST.CDS.661, Psychrobacter_sp._S18_bc14__testmultiplegenomes.RAST.CDS.1369, Psychrobacter_sp._S18_bc14__testmultiplegenomes.RAST.CDS.118